Model Exported from COBRA Toolbox (emilpaulitz/PCM): Inositol phosphate metabolism
Organism: an organism or community that the file does not name
6 reactions and 3 genes.

1. 1D-myo-inositol-3-phosphate lyase (isomerizing) (R07324), EC 5.5.1.4
   D-Glucose 6-phosphate + 0.448643 prot_standard => 1D-myo-Inositol 3-phosphate  (chloroplast)

2. 1D-myo-inositol 3-phosphate phosphohydrolase (R01187_EXP_1), EC 3.1.3.25
   H2O, water + 1D-myo-Inositol 3-phosphate + 0.0419206 prot_Q94F00 => Orthophosphate + 2 H+, proton + myo-Inositol  (chloroplast)
   Genes: At1g31190
   Note: Imported from aragem model, gpr from Uniprot

3. ATP:1D-myo-inositol 3-phosphotransferase; (R07279), EC 2.7.1.64
   Adenosine 5-triphosphate + H+, proton + myo-Inositol + 0.448643 prot_standard => Adenosine 5-diphosphate + 1D-myo-Inositol 3-phosphate  (chloroplast)
   Note: Evidence and GPR from Uniprot or BRENDA

4. 1D-myo-inositol 3-phosphate phosphohydrolase (R01187_EXP_2), EC 3.1.3.25
   H2O, water + 1D-myo-Inositol 3-phosphate + 0.03963 prot_Q6NPM8 => Orthophosphate + 2 H+, proton + myo-Inositol  (chloroplast)
   Genes: At4g39120
   Note: Imported from aragem model, gpr from Uniprot

5. D-glyceraldehyde-3-phosphate aldose-ketose-isomerase (R01015), EC 5.3.1.1
   Glyceraldehyde 3-phosphate + 0.00227774 prot_G00497 => glycerone phosphate  (chloroplast)
   Genes: ATCol_0_2G27000

6. D-glyceraldehyde-3-phosphate aldose-ketose-isomerase (reversible) (R01015_REV), EC 5.3.1.1
   glycerone phosphate + 0.00711163 prot_G00497 => Glyceraldehyde 3-phosphate  (chloroplast)
   Genes: ATCol_0_2G27000

Genes: ATCol_0_2G27000, At1g31190, At4g39120